# Cardiolipin Biosynthesis CL(16:0/14:0/14:0/16:1(9Z)) (SMP0280021)

Organism: Mus musculus
Category: Metabolite Pathway / Metabolic

## Description
Cardiolipin (CL) is an important component of the inner mitochondrial membrane where it constitutes about 20% of the total lipid composition. It is essential for the optimal function of numerous enzymes that are involved in mitochondrial energy metabolism (Wikipedia). Cardiolipin biosynthesis occurs mainly in the mitochondria, but there also exists an alternative synthesis route for CDP-diacylglycerol that takes place in the endoplasmic reticulum. This second route may supplement this pathway. All membrane-localized enzymes are coloured dark green in the image. First, dihydroxyacetone phosphate (or glycerone phosphate) from glycolysis is used by the cytosolic enzyme glycerol-3-phosphate dehydrogenase [NAD(+)] to synthesize sn-glycerol 3-phosphate. Second, the mitochondrial outer membrane enzyme glycerol-3-phosphate acyltransferase esterifies an acyl-group to the sn-1 position of sn-glycerol 3-phosphate to form 1-acyl-sn-glycerol 3-phosphate (lysophosphatidic acid or LPA). Third, the enzyme 1-acyl-sn-glycerol-3-phosphate acyltransferase converts LPA into phosphatidic acid (PA or 1,2-diacyl-sn-glycerol 3-phosphate) by esterifying an acyl-group to the sn-2 position of the glycerol backbone. PA is then transferred to the inner mitochondrial membrane to continue cardiolipin synthesis. Fourth, magnesium-dependent phosphatidate cytidylyltransferase catalyzes the conversion of PA into CDP-diacylglycerol. Fifth, CDP-diacylglycerol--glycerol-3-phosphate 3-phosphatidyltransferase synthesizes phosphatidylglycerophosphate (PGP). Sixth, phosphatidylglycerophosphatase and protein-tyrosine phosphatase dephosphorylates PGP to form phosphatidylglycerol (PG). Last, cardiolipin synthase catalyzes the synthesis of cardiolipin by transferring a phosphatidyl group from a second CDP-diacylglycerol to PG. It requires a divalent metal cation cofactor.

## References
PMID 3027100, PMID 3755721, PMID 3015943, PMID 1721057, PMID 16682971, PMID 16141072